De Novo Triacylglycerol Biosynthesis TG(15:0/20:4(5Z,8Z,11Z,14Z)/15:0) (SMP0017354, PW018229)

Organism: Homo sapiens
Category: Metabolite Pathway / Metabolic

Description:
A triglyceride (TG, triacylglycerol, TAG, or triacylglyceride) is an ester derived from glycerol and three fatty acids. Triglycerides are the main constituents of body fat in humans and other animals, as well as vegetable fat. They are also present in the blood to enable the bidirectional transference of adipose fat and blood glucose from the liver, and are a major component of human skin oils. (Wikipedia) De novo biosynthesis of triglycerides is also known as the phosphatidic acid pathway, and it is mainly associated with the liver and adipose tissue. All membrane-localized enzymes are coloured dark green in the image. First, dihydroxyacetone phosphate (or glycerone phosphate) from glycolysis is used by the cytosolic enzyme glycerol-3-phosphate dehydrogenase [NAD(+)] to synthesize sn-glycerol 3-phosphate. Second, the mitochondrial outer membrane enzyme glycerol-3-phosphate acyltransferase esterifies an acyl-group to the sn-1 position of sn-glycerol 3-phosphate to form 1-acyl-sn-glycerol 3-phosphate (lysophosphatidic acid or LPA). The next three steps are localized to the endoplasmic reticulum membrane. The enzyme 1-acyl-sn-glycerol-3-phosphate acyltransferase converts LPA into phosphatidic acid (1,2-diacyl-sn-glycerol 3-phosphate) by esterifying an acyl-group to the sn-2 position of the glycerol backbone. Next, magnesium-dependent phosphatidate phosphatase catalyzes the conversion of phosphatidic acid into diacylglycerol. Last, the enzyme diacylglycerol O-acyltransferase synthesizes triacylglycerol from diacylglycerol and a fatty acyl-CoA.

Steps:
1. NADH + Dihydroxyacetone phosphate + Hydrogen Ion => NAD + Glycerol 3-phosphate; catalyst: Glycerol-3-phosphate dehydrogenase [NAD(+)], cytoplasmic (GPD1)
2. Pentadecanoyl-CoA + Glycerol 3-phosphate => Coenzyme A + LPA(15:0/0:0); catalyst: Glycerol-3-phosphate acyltransferase 1, mitochondrial (GPAM)
3. Arachidonyl-CoA + LPA(15:0/0:0) => Coenzyme A + PA(15:0/20:4(5Z,8Z,11Z,14Z)); catalyst: 1-acyl-sn-glycerol-3-phosphate acyltransferase alpha (AGPAT1)
4. Water + PA(15:0/20:4(5Z,8Z,11Z,14Z)) => DG(15:0/20:4(5Z,8Z,11Z,14Z)/0:0) + Phosphate; catalyst: Phosphatidate phosphatase LPIN1 (LPIN1)
5. DG(15:0/20:4(5Z,8Z,11Z,14Z)/0:0) + Pentadecanoyl-CoA => Coenzyme A + TG(15:0/20:4(5Z,8Z,11Z,14Z)/15:0); catalyst: Diacylglycerol O-acyltransferase 1 (DGAT1)

Linked pathways:
Glycolysis via Dihydroxyacetone phosphate

Proteins:
Glycerol-3-phosphate acyltransferase 1, mitochondrial (GPAM, Q9HCL2); Glycerol-3-phosphate dehydrogenase [NAD(+)], cytoplasmic (GPD1, P21695); 1-acyl-sn-glycerol-3-phosphate acyltransferase alpha (AGPAT1, Q99943); Diacylglycerol O-acyltransferase 1 (DGAT1, O75907); Phosphatidate phosphatase LPIN1 (LPIN1, Q14693)

Metabolites:
Arachidonyl-CoA; Coenzyme A; DG(15:0/20:4(5Z,8Z,11Z,14Z)/0:0); Dihydroxyacetone phosphate; Glycerol 3-phosphate; Hydrogen Ion; LPA(15:0/0:0); NAD; NADH; PA(15:0/20:4(5Z,8Z,11Z,14Z)); Pentadecanoyl-CoA; Phosphate; TG(15:0/20:4(5Z,8Z,11Z,14Z)/15:0); Water

References:
PMID 18238778, PMID 21873652, PMID 16214399, PMID 8944226, PMID 24549054, PMID 7772607, PMID 14702039, PMID 17974005